Gut microbiome atlas model msp_1028c: Phenylalanine, tyrosine and tryptophan biosynthesis
Organism: Prevotella intermedia (metagenomic species pangenome msp_1028c)
11 reactions.
The model file names no subsystems; reactions are grouped by the subsystem or pathway that their identifiers have in BiGG, VMH, KEGG or MetaCyc, so a group may be only a fragment of its pathway.

1. Phosphoenolpyruvate:D-erythrose-4-phosphate (rxn01332), EC 2.5.1.54, 4.1.2.15
   H2O + Phosphoenolpyruvate + D-Erythrose4-phosphate -> Phosphate + H+ + DAHP  (cytosol)

2. 2-Dehydro-3-deoxy-D-arabino-heptonate 7-phosphate phosphate-lyase (rxn02212), EC 4.2.3.4, 4.6.1.3
   DAHP -> Phosphate + H+ + 5-Dehydroquinate  (cytosol)

3. 3-Dehydroquinate hydro-lyase (rxn02213), EC 4.2.1.10
   5-Dehydroquinate -> H2O + 3-Dehydroshikimate  (cytosol)

4. Shikimate:NADP+ 5-oxidoreductase (rxn01740), EC 1.1.1.25, 1.1.1.282
   NADP + Shikimate <-> NADPH + H+ + 3-Dehydroshikimate  (cytosol)

5. ATP:shikimate 3-phosphotransferase (rxn01739), EC 2.7.1.71
   ATP + Shikimate -> ADP + 3-phosphoshikimate  (cytosol)

6. Phosphoenolpyruvate:3-phosphoshikimate (rxn02476), EC 2.5.1.19
   Phosphoenolpyruvate + 3-phosphoshikimate <-> Phosphate + H+ + 5-O--1-Carboxyvinyl-3-phosphoshikimate  (cytosol)

7. 5-O-(1-Carboxyvinyl)-3-phosphoshikimate phosphate-lyase (rxn01255), EC 4.2.3.5
   5-O--1-Carboxyvinyl-3-phosphoshikimate -> Phosphate + H+ + Chorismate  (cytosol)

8. Chorismate pyruvate-lyase (amino-accepting) (rxn00726), EC 4.1.3.27
   NH3 + Chorismate -> H2O + Pyruvate + H+ + Anthranilate  (cytosol)

9. Chorismate pyruvate-lyase (amino-accepting) (rxn00727), EC 4.1.3.27
   L-Glutamine + Chorismate -> Pyruvate + L-Glutamate + H+ + Anthranilate  (cytosol)

10. N-(5-Phospho-beta-D-ribosyl)anthranilate ketol-isomerase (rxn02508), EC 5.3.1.24
   N-5-phosphoribosyl-anthranilate <-> 1-(2-carboxyphenylamino)-1-deoxyribulose 5-phosphate  (cytosol)

11. 1-(2-Carboxyphenylamino)-1-deoxy-D-ribulose-5-phosphate (rxn02507), EC 4.1.1.48
   H+ + 1-(2-carboxyphenylamino)-1-deoxyribulose 5-phosphate -> H2O + CO2 + Indoleglycerol phosphate  (cytosol)